Cell Envelope Biosynthesis in Azotobacter vinelandii CA6
Subsystem of Azotobacter vinelandii CA6 (jmcamza/biotech-strains-gems), a genome-scale metabolic model of Azotobacter vinelandii CA6. It holds 124 reactions and 53 genes.
The model file names no subsystems; reactions are grouped by the subsystem or pathway that their identifiers have in BiGG, VMH, KEGG or MetaCyc, so a group may be only a fragment of its pathway.

1. 3-oxoacyl-[acyl-carrier-protein] reductase (n-C4:0) (3OAR40), EC 1.1.1.100
   Acetoacetyl-ACP + H+ + NADPH <-> (3R)-3-Hydroxyacyl-[acyl-carrier protein] + NADP+  (cytosol)
   Genes: ACZ5DL_RS17380 or fabG or phbB or ACZ5DL_RS09130

2. 3-hydroxyacyl-[acyl-carrier-protein] dehydratase (n-C4:0) (3HAD40), EC 4.2.1.58
   (3R)-3-Hydroxyacyl-[acyl-carrier protein] -> But-2-enoyl-[acyl-carrier protein] + H2O  (cytosol)
   Genes: fabA or fabZ

3. Enoyl-[acyl-carrier-protein] reductase (NADH) (n-C4:0) (EAR40x), EC 2.3.1.-
   But-2-enoyl-[acyl-carrier protein] + H+ + NADH -> Butyryl-ACP (n-C4:0ACP) + NAD+  (cytosol)
   Genes: fabI or ACZ5DL_RS03835 or fabI

4. 3-oxoacyl-[acyl-carrier-protein] synthase (n-C6:0) (3OAS60), EC 2.3.1.86
   Butyryl-ACP (n-C4:0ACP) + H+ + Malonyl-[acyl-carrier protein] -> 3-Oxohexanoyl-[acyl-carrier protein] + Acyl carrier protein + CO2  (cytosol)
   Genes: fabB or fabF

5. 3-oxoacyl-[acyl-carrier-protein] reductase (n-C6:0) (3OAR60), EC 2.3.1.86
   3-Oxohexanoyl-[acyl-carrier protein] + H+ + NADPH <-> (R)-3-Hydroxyhexanoyl-[acyl-carrier protein] + NADP+  (cytosol)
   Genes: ACZ5DL_RS17380 or fabG or phbB or ACZ5DL_RS09130

6. 3-hydroxyacyl-[acyl-carrier-protein] dehydratase (n-C6:0) (3HAD60), EC 4.2.1.59
   (R)-3-Hydroxyhexanoyl-[acyl-carrier protein] -> H2O + Trans-Hex-2-enoyl-[acyl-carrier protein]  (cytosol)
   Genes: fabA or fabZ

7. Enoyl-[acyl-carrier-protein] reductase (NADH) (n-C6:0) (EAR60x), EC 2.3.1.-
   H+ + NADH + Trans-Hex-2-enoyl-[acyl-carrier protein] -> Hexanoyl-ACP (n-C6:0ACP) + NAD+  (cytosol)
   Genes: fabI or ACZ5DL_RS03835 or fabI

8. 3-oxoacyl-[acyl-carrier-protein] synthase (n-C8:0) (3OAS80), EC 2.3.1.86
   H+ + Hexanoyl-ACP (n-C6:0ACP) + Malonyl-[acyl-carrier protein] -> 3-Oxooctanoyl-[acyl-carrier protein] + Acyl carrier protein + CO2  (cytosol)
   Genes: fabB or fabF

9. 3-oxoacyl-[acyl-carrier-protein] reductase (n-C8:0) (3OAR80), EC 2.3.1.86
   3-Oxooctanoyl-[acyl-carrier protein] + H+ + NADPH <-> (R)-3-Hydroxyoctanoyl-[acyl-carrier protein] + NADP+  (cytosol)
   Genes: ACZ5DL_RS17380 or fabG or phbB or ACZ5DL_RS09130

10. 3-hydroxyacyl-[acyl-carrier-protein] dehydratase (n-C8:0) (3HAD80), EC 4.2.1.59
   (R)-3-Hydroxyoctanoyl-[acyl-carrier protein] -> H2O + Trans-Oct-2-enoyl-[acyl-carrier protein]  (cytosol)
   Genes: fabA or fabZ

11. Enoyl-[acyl-carrier-protein] reductase (NADH) (n-C8:0) (EAR80x), EC 2.3.1.-
   H+ + NADH + Trans-Oct-2-enoyl-[acyl-carrier protein] -> NAD+ + Octanoyl-ACP (n-C8:0ACP)  (cytosol)
   Genes: fabI or ACZ5DL_RS03835 or fabI

12. 3-oxoacyl-[acyl-carrier-protein] synthase (n-C10:0) (3OAS100), EC 2.3.1.86
   H+ + Malonyl-[acyl-carrier protein] + Octanoyl-ACP (n-C8:0ACP) -> 3-Oxodecanoyl-[acyl-carrier protein] + Acyl carrier protein + CO2  (cytosol)
   Genes: fabB or fabF

13. 3-oxoacyl-[acyl-carrier-protein] reductase (n-C10:0) (3OAR100), EC 2.3.1.86
   3-Oxodecanoyl-[acyl-carrier protein] + H+ + NADPH <-> (R)-3-Hydroxydecanoyl-[acyl-carrier protein] + NADP+  (cytosol)
   Genes: ACZ5DL_RS17380 or fabG or phbB or ACZ5DL_RS09130

14. 3-hydroxyacyl-[acyl-carrier-protein] dehydratase (n-C10:0) (3HAD100), EC 4.2.1.59
   (R)-3-Hydroxydecanoyl-[acyl-carrier protein] -> H2O + Trans-Dec-2-enoyl-[acyl-carrier protein]  (cytosol)
   Genes: fabA or fabZ

15. Enoyl-[acyl-carrier-protein] reductase (NADH) (n-C10:0) (EAR100x), EC 2.3.1.-
   H+ + NADH + Trans-Dec-2-enoyl-[acyl-carrier protein] -> Decanoyl-ACP (n-C10:0ACP) + NAD+  (cytosol)
   Genes: fabI or ACZ5DL_RS03835 or fabI

16. 3-oxoacyl-[acyl-carrier-protein] synthase (n-C12:0) (3OAS120), EC 2.3.1.86
   Decanoyl-ACP (n-C10:0ACP) + H+ + Malonyl-[acyl-carrier protein] -> 3-Oxododecanoyl-[acyl-carrier protein] + Acyl carrier protein + CO2  (cytosol)
   Genes: fabB or fabF

17. 3-oxoacyl-[acyl-carrier-protein] reductase (n-C12:0) (3OAR120), EC 2.3.1.86
   3-Oxododecanoyl-[acyl-carrier protein] + H+ + NADPH <-> (R)-3-Hydroxydodecanoyl-[acyl-carrier protein] + NADP+  (cytosol)
   Genes: ACZ5DL_RS17380 or fabG or phbB or ACZ5DL_RS09130

18. 3-hydroxyacyl-[acyl-carrier-protein] dehydratase (n-C12:0) (3HAD120), EC 4.2.1.59
   (R)-3-Hydroxydodecanoyl-[acyl-carrier protein] -> H2O + Trans-Dodec-2-enoyl-[acyl-carrier protein]  (cytosol)
   Genes: fabA or fabZ

19. Enoyl-[acyl-carrier-protein] reductase (NADH) (n-C12:0) (EAR120x), EC 2.3.1.-
   H+ + NADH + Trans-Dodec-2-enoyl-[acyl-carrier protein] -> Dodecanoyl-ACP (n-C12:0ACP) + NAD+  (cytosol)
   Genes: fabI or ACZ5DL_RS03835 or fabI

20. 3-oxoacyl-[acyl-carrier-protein] synthase (n-C14:0) (3OAS140), EC 2.3.1.86
   Dodecanoyl-ACP (n-C12:0ACP) + H+ + Malonyl-[acyl-carrier protein] -> 3-Oxotetradecanoyl-[acyl-carrier protein] + Acyl carrier protein + CO2  (cytosol)
   Genes: fabB or fabF

21. 3-oxoacyl-[acyl-carrier-protein] reductase (n-C14:0) (3OAR140), EC 2.3.1.86
   3-Oxotetradecanoyl-[acyl-carrier protein] + H+ + NADPH <-> (R)-3-Hydroxytetradecanoyl-[acyl-carrier protein] + NADP+  (cytosol)
   Genes: ACZ5DL_RS17380 or fabG or phbB or ACZ5DL_RS09130

22. 3-hydroxyacyl-[acyl-carrier-protein] dehydratase (n-C14:0) (3HAD140), EC 4.2.1.59
   (R)-3-Hydroxytetradecanoyl-[acyl-carrier protein] -> H2O + Trans-Tetradec-2-enoyl-[acyl-carrier protein]  (cytosol)
   Genes: fabA or fabZ

23. Enoyl-[acyl-carrier-protein] reductase (NADH) (n-C14:0) (EAR140x), EC 2.3.1.-
   H+ + NADH + Trans-Tetradec-2-enoyl-[acyl-carrier protein] -> Myristoyl-ACP (n-C14:0ACP) + NAD+  (cytosol)
   Genes: fabI or ACZ5DL_RS03835 or fabI

24. 3-oxoacyl-[acyl-carrier-protein] synthase (n-C16:0) (3OAS160), EC 2.3.1.86
   H+ + Malonyl-[acyl-carrier protein] + Myristoyl-ACP (n-C14:0ACP) -> 3-Oxohexadecanoyl-[acyl-carrier protein] + Acyl carrier protein + CO2  (cytosol)
   Genes: fabB or fabF

25. 3-oxoacyl-[acyl-carrier-protein] reductase (n-C16:0) (3OAR160), EC 2.3.1.86
   3-Oxohexadecanoyl-[acyl-carrier protein] + H+ + NADPH <-> R-3-hydroxypalmitoyl-[acyl-carrier protein] + NADP+  (cytosol)
   Genes: ACZ5DL_RS17380 or fabG or phbB or ACZ5DL_RS09130

26. 3-hydroxyacyl-[acyl-carrier-protein] dehydratase (n-C16:0) (3HAD160), EC 4.2.1.59
   R-3-hydroxypalmitoyl-[acyl-carrier protein] -> H2O + Trans-Hexadec-2-enoyl-[acyl-carrier protein]  (cytosol)
   Genes: fabA or fabZ

27. Enoyl-[acyl-carrier-protein] reductase (NADH) (n-C16:0) (EAR160x), EC 1.3.1.9
   H+ + NADH + Trans-Hexadec-2-enoyl-[acyl-carrier protein] -> NAD+ + Palmitoyl-ACP (n-C16:0ACP)  (cytosol)
   Genes: fabI or ACZ5DL_RS03835 or fabI

28. 3-oxoacyl-[acyl-carrier-protein] synthase (n-C18:0) (3OAS180), EC 2.3.1.41
   H+ + Malonyl-[acyl-carrier protein] + Palmitoyl-ACP (n-C16:0ACP) -> 3-Oxooctadecanoyl-[acyl-carrier protein] + Acyl carrier protein + CO2  (cytosol)
   Genes: fabB

29. 3-oxoacyl-[acyl-carrier-protein] reductase (n-C18:0) (3OAR180), EC 1.1.1.100
   3-Oxooctadecanoyl-[acyl-carrier protein] + H+ + NADPH <-> (R)-3-Hydroxyoctadecanoyl-[acyl-carrier protein] + NADP+  (cytosol)
   Genes: ACZ5DL_RS17380 or fabG or phbB or ACZ5DL_RS09130

30. 3-hydroxyacyl-[acyl-carrier-protein] dehydratase (n-C18:0) (3HAD180), EC 4.2.1.61
   (R)-3-Hydroxyoctadecanoyl-[acyl-carrier protein] -> H2O + Trans-octadec-2-enoyl-[acyl-carrier protein]  (cytosol)
   Genes: fabA or fabZ

31. Enoyl-[acyl-carrier-protein] reductase (NADH) (n-C18:0) (EAR180x), EC 1.3.1.9
   H+ + NADH + Trans-octadec-2-enoyl-[acyl-carrier protein] -> NAD+ + Octadecanoyl-ACP (n-C18:0ACP)  (cytosol)
   Genes: fabI or ACZ5DL_RS03835 or fabI

32. Enoyl-[acyl-carrier-protein] reductase (NADPH) (n-C18:0) (EAR180y), EC 1.3.1.10
   H+ + NADPH + Trans-octadec-2-enoyl-[acyl-carrier protein] -> NADP+ + Octadecanoyl-ACP (n-C18:0ACP)  (cytosol)
   Genes: fabI or fabI

33. Acyl-[acyl-carrier-protein] synthetase (n-C14:0) (AACPS1), EC 6.2.1.20
   Acyl carrier protein + ATP + Tetradecanoate (n-C14:0) -> AMP + Myristoyl-ACP (n-C14:0ACP) + Diphosphate  (cytosol)
   Genes: ACZ5DL_RS22960 or aas or ACZ5DL_RS14935 or (acpP and aas)

34. Fatty-acyl-ACP hydrolase (FA140ACPHi), EC 3.1.2.14
   H2O + Myristoyl-ACP (n-C14:0ACP) -> Acyl carrier protein + H+ + Tetradecanoate (n-C14:0)  (cytosol)
   Genes: ACZ5DL_RS05870

35. Acyl-[acyl-carrier-protein] synthetase  (n-C14:1) (AACPS2), EC 6.2.1.20
   Acyl carrier protein + ATP + Tetradecenoate (n-C14:1) -> AMP + Diphosphate + Cis-tetradec-7-enoyl-[acyl-carrier protein] (n-C14:1)  (cytosol)
   Genes: ACZ5DL_RS22960 or aas or ACZ5DL_RS14935 or (acpP and aas)

36. 3-oxoacyl-[acyl-carrier-protein] synthase (n-C16:1) (3OAS161), EC 2.3.1.41
   H+ + Malonyl-[acyl-carrier protein] + Cis-tetradec-7-enoyl-[acyl-carrier protein] (n-C14:1) -> 3-oxo-cis-palm-9-eoyl-[acyl-carrier protein] + Acyl carrier protein + CO2  (cytosol)
   Genes: fabB

37. 3-oxoacyl-[acyl-carrier-protein] reductase (n-C16:1) (3OAR161), EC 1.1.1.100
   3-oxo-cis-palm-9-eoyl-[acyl-carrier protein] + H+ + NADPH -> (R)-3-hydroxy-cis-palm-9-eoyl-[acyl-carrier protein] + NADP+  (cytosol)
   Genes: ACZ5DL_RS17380 or fabG or phbB or ACZ5DL_RS09130

38. 3-hydroxyacyl-[acyl-carrier-protein] dehydratase (n-C16:1) (3HAD161), EC 4.2.1.61
   (R)-3-hydroxy-cis-palm-9-eoyl-[acyl-carrier protein] -> H2O + Trans-3-cis-9-palmitoleoyl-[acyl-carrier protein]  (cytosol)
   Genes: fabA or fabZ

39. Enoyl-[acyl-carrier-protein] reductase (NADH) (n-C16:1) (EAR161x), EC 1.3.1.9
   H+ + NADH + Trans-3-cis-9-palmitoleoyl-[acyl-carrier protein] -> Cis-hexadec-9-enoyl-[acyl-carrier protein] (n-C16:1) + NAD+  (cytosol)
   Genes: fabI or ACZ5DL_RS03835 or fabI

40. 3-oxoacyl-[acyl-carrier-protein] synthase (n-C18:1) (3OAS181), EC 2.3.1.179
   H+ + Cis-hexadec-9-enoyl-[acyl-carrier protein] (n-C16:1) + Malonyl-[acyl-carrier protein] -> 3-oxo-cis-vacc-11-enoyl-[acyl-carrier protein] + Acyl carrier protein + CO2  (cytosol)
   Genes: fabB

41. 3-oxoacyl-[acyl-carrier-protein] reductase (n-C18:1) (3OAR181), EC 1.1.1.100
   3-oxo-cis-vacc-11-enoyl-[acyl-carrier protein] + H+ + NADPH -> (R)-3-hydroxy-cis-vacc-11-enoyl-[acyl-carrier protein] + NADP+  (cytosol)
   Genes: ACZ5DL_RS17380 or fabG or phbB or ACZ5DL_RS09130

42. 3-hydroxyacyl-[acyl-carrier-protein] dehydratase (n-C18:1) (3HAD181), EC 4.2.1.61
   (R)-3-hydroxy-cis-vacc-11-enoyl-[acyl-carrier protein] -> H2O + Trans-3-cis-11-vacceoyl-[acyl-carrier protein]  (cytosol)
   Genes: fabA or fabZ

43. Enoyl-[acyl-carrier-protein] reductase (NADH) (n-C18:1) (EAR181x), EC 1.3.1.9
   H+ + NADH + Trans-3-cis-11-vacceoyl-[acyl-carrier protein] -> NAD+ + Cis-octadec-11-enoyl-[acyl-carrier protein] (n-C18:1)  (cytosol)
   Genes: fabI or ACZ5DL_RS03835 or fabI

44. Enoyl-[acyl-carrier-protein] reductase (NADPH) (n-C18:1) (EAR181y), EC 1.3.1.10
   H+ + NADPH + Trans-3-cis-11-vacceoyl-[acyl-carrier protein] -> NADP+ + Cis-octadec-11-enoyl-[acyl-carrier protein] (n-C18:1)  (cytosol)
   Genes: fabI or fabI

45. Acyl-[acyl-carrier-protein] synthetase  (n-C16:0) (AACPS3), EC 6.2.1.20
   Acyl carrier protein + ATP + Hexadecanoate (n-C16:0) -> AMP + Palmitoyl-ACP (n-C16:0ACP) + Diphosphate  (cytosol)
   Genes: ACZ5DL_RS22960 or aas or ACZ5DL_RS14935 or (acpP and aas)

46. Fatty-acyl-ACP hydrolase (FA160ACPHi), EC 3.1.2.14
   H2O + Palmitoyl-ACP (n-C16:0ACP) -> Acyl carrier protein + H+ + Hexadecanoate (n-C16:0)  (cytosol)
   Genes: ACZ5DL_RS05870

47. Acyl-[acyl-carrier-protein] synthetase  (n-C16:1) (AACPS4)
   Acyl carrier protein + ATP + Hexadecenoate (n-C16:1) -> AMP + Cis-hexadec-9-enoyl-[acyl-carrier protein] (n-C16:1) + Diphosphate  (cytosol)
   Genes: ACZ5DL_RS22960 or aas or ACZ5DL_RS14935 or (acpP and aas)

48. Fatty-acyl-ACP hydrolase (FA161ACPHi), EC 3.1.2.14
   H2O + Cis-hexadec-9-enoyl-[acyl-carrier protein] (n-C16:1) -> Acyl carrier protein + H+ + Hexadecenoate (n-C16:1)  (cytosol)
   Genes: ACZ5DL_RS05870

49. Acyl-[acyl-carrier-protein] synthetase  (n-C18:1) (AACPS5)
   Acyl carrier protein + ATP + Octadecenoate (n-C18:1) -> AMP + Cis-octadec-11-enoyl-[acyl-carrier protein] (n-C18:1) + Diphosphate  (cytosol)
   Genes: ACZ5DL_RS22960 or aas or ACZ5DL_RS14935 or (acpP and aas)

50. Acyl-[acyl-carrier-protein] synthetase  (n-C18:0) (AACPS6), EC 6.2.1.20
   Acyl carrier protein + ATP + Octadecanoate (n-C18:0) -> AMP + Octadecanoyl-ACP (n-C18:0ACP) + Diphosphate  (cytosol)
   Genes: ACZ5DL_RS22960 or ACZ5DL_RS14935 or (acpP and aas)

51. Acyl-[acyl-carrier-protein] synthetase  (n-C12:0) (AACPS7), EC 6.2.1.
   Acyl carrier protein + ATP + Dodecanoate (n-C12:0) -> AMP + Dodecanoyl-ACP (n-C12:0ACP) + Diphosphate  (cytosol)
   Genes: ACZ5DL_RS22960 or ACZ5DL_RS14935 or (acpP and aas)

52. Fatty-acyl-ACP hydrolase (FA120ACPHi), EC 3.1.2.21
   Dodecanoyl-ACP (n-C12:0ACP) + H2O -> Acyl carrier protein + Dodecanoate (n-C12:0) + H+  (cytosol)
   Genes: ACZ5DL_RS05870

53. Acyl-[acyl-carrier-protein] synthetase  (n-C10:0) (AACPS8), EC 6.2.1.20
   Acyl carrier protein + ATP + Decanoate (n-C10:0) -> AMP + Decanoyl-ACP (n-C10:0ACP) + Diphosphate  (cytosol)
   Genes: ACZ5DL_RS22960 or ACZ5DL_RS14935 or (acpP and aas)

54. Fatty-acyl-ACP hydrolase (FA100ACPHi), EC 3.1.2.21
   Decanoyl-ACP (n-C10:0ACP) + H2O -> Acyl carrier protein + Decanoate (n-C10:0) + H+  (cytosol)
   Genes: ACZ5DL_RS05870

55. Acyl-[acyl-carrier-protein] synthetase  (n-C8:0) (AACPS9), EC 6.2.1.
   Acyl carrier protein + ATP + Octanoate (n-C8:0) -> AMP + Octanoyl-ACP (n-C8:0ACP) + Diphosphate  (cytosol)
   Genes: ACZ5DL_RS22960 or ACZ5DL_RS14935 or (acpP and aas)

56. Fatty-acyl-ACP hydrolase (FA80ACPHi), EC 3.1.2.21
   H2O + Octanoyl-ACP (n-C8:0ACP) -> Acyl carrier protein + H+ + Octanoate (n-C8:0)  (cytosol)
   Genes: ACZ5DL_RS05870

57. Enoyl-[acyl-carrier-protein] reductase (NADPH) (n-C16:1) (EAR161y), EC 1.3.1.10
   H+ + NADPH + Trans-3-cis-9-palmitoleoyl-[acyl-carrier protein] -> Cis-hexadec-9-enoyl-[acyl-carrier protein] (n-C16:1) + NADP+  (cytosol)
   Genes: fabI or fabI

58. Fatty-acyl-ACP hydrolase (FA141ACPHi), EC 3.1.2.14
   H2O + Cis-tetradec-7-enoyl-[acyl-carrier protein] (n-C14:1) -> Acyl carrier protein + H+ + Tetradecenoate (n-C14:1)  (cytosol)
   Genes: ACZ5DL_RS05870

59. Enoyl-[acyl-carrier-protein] reductase (NADPH) (n-C16:0) (EAR160y), EC 1.3.1.10
   H+ + NADPH + Trans-Hexadec-2-enoyl-[acyl-carrier protein] -> NADP+ + Palmitoyl-ACP (n-C16:0ACP)  (cytosol)
   Genes: fabI or fabI

60. Enoyl-[acyl-carrier-protein] reductase (NADPH) (n-C14:0) (EAR140y), EC 2.3.1.86
   H+ + NADPH + Trans-Tetradec-2-enoyl-[acyl-carrier protein] -> Myristoyl-ACP (n-C14:0ACP) + NADP+  (cytosol)
   Genes: fabI or fabI

61. Enoyl-[acyl-carrier-protein] reductase (NADPH) (n-C12:0) (EAR120y), EC 2.3.1.86
   H+ + NADPH + Trans-Dodec-2-enoyl-[acyl-carrier protein] -> Dodecanoyl-ACP (n-C12:0ACP) + NADP+  (cytosol)
   Genes: fabI or fabI

62. Enoyl-[acyl-carrier-protein] reductase (NADPH) (n-C10:0) (EAR100y), EC 2.3.1.86
   H+ + NADPH + Trans-Dec-2-enoyl-[acyl-carrier protein] -> Decanoyl-ACP (n-C10:0ACP) + NADP+  (cytosol)
   Genes: fabI or fabI

63. Trans-2-decenoyl-ACP isomerase (T2DECAI)
   Trans-Dec-2-enoyl-[acyl-carrier protein] <-> Cis-dec-3-enoyl-[acyl-carrier protein] (n-C10:1)  (cytosol)
   Genes: fabA

64. 3-oxoacyl-[acyl-carrier-protein] synthase (n-C12:1) (3OAS121), EC 2.3.1.41
   Cis-dec-3-enoyl-[acyl-carrier protein] (n-C10:1) + H+ + Malonyl-[acyl-carrier protein] -> 3-oxo-cis-dodec-5-enoyl-[acyl-carrier protein] + Acyl carrier protein + CO2  (cytosol)
   Genes: fabB

65. 3-oxoacyl-[acyl-carrier-protein] reductase (n-C12:1) (3OAR121), EC 1.1.1.100
   3-oxo-cis-dodec-5-enoyl-[acyl-carrier protein] + H+ + NADPH -> (R)-3-hydroxy-cis-dodec-5-enoyl-[acyl-carrier protein] + NADP+  (cytosol)
   Genes: ACZ5DL_RS17380 or fabG or phbB or ACZ5DL_RS09130

66. 3-hydroxyacyl-[acyl-carrier-protein] dehydratase (n-C12:1) (3HAD121), EC 4.2.1.61
   (R)-3-hydroxy-cis-dodec-5-enoyl-[acyl-carrier protein] -> H2O + Trans-3-cis-5-dodecenoyl-[acyl-carrier protein]  (cytosol)
   Genes: fabA or fabZ

67. Enoyl-[acyl-carrier-protein] reductase (NADH) (n-C12:1) (EAR121x), EC 1.3.1.9
   H+ + NADH + Trans-3-cis-5-dodecenoyl-[acyl-carrier protein] -> Cis-dodec-5-enoyl-[acyl-carrier protein] (n-C12:1) + NAD+  (cytosol)
   Genes: fabI or ACZ5DL_RS03835 or fabI

68. 3-oxoacyl-[acyl-carrier-protein] synthase (n-C14:1) (3OAS141), EC 2.3.1.41
   Cis-dodec-5-enoyl-[acyl-carrier protein] (n-C12:1) + H+ + Malonyl-[acyl-carrier protein] -> 3-oxo-cis-myristol-7-eoyl-[acyl-carrier protein] + Acyl carrier protein + CO2  (cytosol)
   Genes: fabB

69. 3-oxoacyl-[acyl-carrier-protein] reductase (n-C14:1) (3OAR141), EC 1.1.1.100
   3-oxo-cis-myristol-7-eoyl-[acyl-carrier protein] + H+ + NADPH -> (R)-3-hydroxy-cis-myristol-7-eoyl-[acyl-carrier protein] + NADP+  (cytosol)
   Genes: ACZ5DL_RS17380 or fabG or phbB or ACZ5DL_RS09130

70. 3-hydroxyacyl-[acyl-carrier-protein] dehydratase (n-C14:1) (3HAD141), EC 4.2.1.61
   (R)-3-hydroxy-cis-myristol-7-eoyl-[acyl-carrier protein] -> H2O + Trans-3-cis-7-myristoleoyl-[acyl-carrier protein]  (cytosol)
   Genes: fabA or fabZ

71. Enoyl-[acyl-carrier-protein] reductase (NADH) (n-C14:1) (EAR141x), EC 1.3.1.9
   H+ + NADH + Trans-3-cis-7-myristoleoyl-[acyl-carrier protein] -> NAD+ + Cis-tetradec-7-enoyl-[acyl-carrier protein] (n-C14:1)  (cytosol)
   Genes: fabI or ACZ5DL_RS03835 or fabI

72. Enoyl-[acyl-carrier-protein] reductase (NADPH) (n-C14:1) (EAR141y), EC 1.3.1.10
   H+ + NADPH + Trans-3-cis-7-myristoleoyl-[acyl-carrier protein] -> NADP+ + Cis-tetradec-7-enoyl-[acyl-carrier protein] (n-C14:1)  (cytosol)
   Genes: fabI or fabI

73. Enoyl-[acyl-carrier-protein] reductase (NADPH) (n-C12:1) (EAR121y), EC 1.3.1.10
   H+ + NADPH + Trans-3-cis-5-dodecenoyl-[acyl-carrier protein] -> Cis-dodec-5-enoyl-[acyl-carrier protein] (n-C12:1) + NADP+  (cytosol)
   Genes: fabI or fabI

74. Enoyl-[acyl-carrier-protein] reductase (NADPH) (n-C8:0) (EAR80y), EC 2.3.1.86
   H+ + NADPH + Trans-Oct-2-enoyl-[acyl-carrier protein] -> NADP+ + Octanoyl-ACP (n-C8:0ACP)  (cytosol)
   Genes: fabI or fabI

75. Enoyl-[acyl-carrier-protein] reductase (NADPH) (n-C6:0) (EAR60y), EC 2.3.1.86
   H+ + NADPH + Trans-Hex-2-enoyl-[acyl-carrier protein] -> Hexanoyl-ACP (n-C6:0ACP) + NADP+  (cytosol)
   Genes: fabI or fabI

76. Enoyl-[acyl-carrier-protein] reductase (NADPH) (n-C4:0) (EAR40y), EC 2.3.1.86
   But-2-enoyl-[acyl-carrier protein] + H+ + NADPH -> Butyryl-ACP (n-C4:0ACP) + NADP+  (cytosol)
   Genes: fabI or fabI

77. D-alanine-D-alanine ligase (reversible) (ALAALAr), EC 6.3.2.4
   2 D-Alanine + ATP <-> ADP + D-Alanyl-D-alanine + H+ + Phosphate  (cytosol)
   Genes: ACZ5DL_RS17460

78. UDP-N-acetylmuramoyl-L-alanyl-D-glutamyl-meso-2,6-diaminopimeloyl-D-alanyl-D-alanine synthetase (UGMDDS), EC 6.3.2.10
   D-Alanyl-D-alanine + ATP + UDP-N-acetylmuramoyl-L-alanyl-D-gamma-glutamyl-meso-2,6-diaminopimelate -> ADP + H+ + Phosphate + UDP-N-acetylmuramoyl-L-alanyl-D-glutamyl-meso-2,6-diaminopimeloyl-D-alanyl-D-alanine  (cytosol)
   Genes: ACZ5DL_RS17490

79. Phospho-N-acetylmuramoyl-pentapeptide-transferase (meso-2,6-diaminopimelate) (PAPPT3), EC 2.7.8.13
   Undecaprenyl phosphate + UDP-N-acetylmuramoyl-L-alanyl-D-glutamyl-meso-2,6-diaminopimeloyl-D-alanyl-D-alanine -> Undecaprenyl-diphospho-N-acetylmuramoyl-L-alanyl-D-glutamyl-meso-2,6-diaminopimeloyl-D-alanyl-D-alanine + UMP  (cytosol)
   Genes: mraY

80. UDP-N-acetylglucosamine-N-acetylmuramyl-(pentapeptide)pyrophosphoryl-undecaprenol N-acetylglucosamine transferase (UAGPT3), EC 2.4.1.227
   UDP-N-acetyl-D-glucosamine + Undecaprenyl-diphospho-N-acetylmuramoyl-L-alanyl-D-glutamyl-meso-2,6-diaminopimeloyl-D-alanyl-D-alanine -> H+ + Undecaprenyl-diphospho-N-acetylmuramoyl-(N-acetylglucosamine)-L-ala-D-glu-meso-2,6-diaminopimeloyl-D-ala-D-ala + UDP  (cytosol)
   Genes: murG

81. PBP substrate translocator (UAAGMDt)
   Undecaprenyl-diphospho-N-acetylmuramoyl-(N-acetylglucosamine)-L-ala-D-glu-meso-2,6-diaminopimeloyl-D-ala-D-ala [cytosol] <-> Undecaprenyl-diphospho-N-acetylmuramoyl-(N-acetylglucosamine)-L-ala-D-glu-meso-2,6-diaminopimeloyl-D-ala-D-ala [extracellular space]

82. Ethanolamine ammonia-lyase (ETHAAL), EC 4.3.1.7
   Ethanolamine -> Acetaldehyde + Ammonium  (cytosol)
   Genes: ACZ5DL_RS19015 and eutC

83. Fatty-acid-CoA ligase (decanoate transport via vectoral Co-A coupling) (FACOAL100t2pp)
   ATP [cytosol] + CoA [cytosol] + Decanoate (n-C10:0) [periplasm] + H+ [periplasm] -> AMP [cytosol] + Decanoyl-CoA (n-C10:0CoA) [cytosol] + H+ [cytosol] + Diphosphate [cytosol]
   Genes: ACZ5DL_RS14935 or ACZ5DL_RS11820 or ACZ5DL_RS09550

84. Fatty-acid-CoA thioesterase (decanoate) (FACOAE100), EC 3.1.2.2
   Decanoyl-CoA (n-C10:0CoA) + H2O -> CoA + Decanoate (n-C10:0) + H+  (cytosol)
   Genes: tesB

85. Fatty-acid-CoA ligase (dodecanoate transport via vectoral Co-A coupling) (FACOAL120t2pp)
   ATP [cytosol] + CoA [cytosol] + Dodecanoate (n-C12:0) [periplasm] + H+ [periplasm] -> AMP [cytosol] + Dodecanoyl-CoA (n-C12:0CoA) [cytosol] + H+ [cytosol] + Diphosphate [cytosol]
   Genes: ACZ5DL_RS14935 or ACZ5DL_RS11820 or ACZ5DL_RS09550

86. Fatty-acid-CoA thioesterase (dodecanoate) (FACOAE120), EC 3.1.2.2
   Dodecanoyl-CoA (n-C12:0CoA) + H2O -> CoA + Dodecanoate (n-C12:0) + H+  (cytosol)
   Genes: tesB

87. Fatty-acid-CoA ligase (tetradecanoate transport via vectoral Co-A coupling) (FACOAL140t2pp)
   ATP [cytosol] + CoA [cytosol] + H+ [periplasm] + Tetradecanoate (n-C14:0) [periplasm] -> AMP [cytosol] + H+ [cytosol] + Diphosphate [cytosol] + Tetradecanoyl-CoA (n-C14:0CoA) [cytosol]
   Genes: ACZ5DL_RS14935 or ACZ5DL_RS11820 or ACZ5DL_RS09550

88. Fatty-acid-CoA thioesterase (tetradecanoate) (FACOAE140), EC 3.1.2.2
   H2O + Tetradecanoyl-CoA (n-C14:0CoA) -> CoA + H+ + Tetradecanoate (n-C14:0)  (cytosol)
   Genes: ACZ5DL_RS22755 or tesB

89. Fatty-acid-CoA ligase (tetradecenoate transport via vectoral Co-A coupling) (FACOAL141t2pp)
   ATP [cytosol] + CoA [cytosol] + H+ [periplasm] + Tetradecenoate (n-C14:1) [periplasm] -> AMP [cytosol] + H+ [cytosol] + Diphosphate [cytosol] + Tetradecenoyl-CoA (n-C14:1CoA) [cytosol]
   Genes: ACZ5DL_RS14935 or ACZ5DL_RS11820

90. Fatty-acid-CoA thioesterase (tetradecenoate) (FACOAE141)
   H2O + Tetradecenoyl-CoA (n-C14:1CoA) -> CoA + H+ + Tetradecenoate (n-C14:1)  (cytosol)
   Genes: tesB

91. Fatty-acid-CoA ligase (hexadecanoate transport via vectoral Co-A coupling) (FACOAL160t2pp)
   ATP [cytosol] + CoA [cytosol] + H+ [periplasm] + Hexadecanoate (n-C16:0) [periplasm] -> AMP [cytosol] + H+ [cytosol] + Palmitoyl-CoA (n-C16:0CoA) [cytosol] + Diphosphate [cytosol]
   Genes: ACZ5DL_RS14935 or ACZ5DL_RS11820 or ACZ5DL_RS09550

92. Fatty-acid-CoA thioesterase (hexadecanoate) (FACOAE160), EC 3.1.2.22
   H2O + Palmitoyl-CoA (n-C16:0CoA) -> CoA + H+ + Hexadecanoate (n-C16:0)  (cytosol)
   Genes: ACZ5DL_RS22755 or tesB

93. Fatty-acid-CoA ligase (hexadecenoate transport via vectoral Co-A coupling) (FACOAL161t2pp)
   ATP [cytosol] + CoA [cytosol] + H+ [periplasm] + Hexadecenoate (n-C16:1) [periplasm] -> AMP [cytosol] + H+ [cytosol] + Hexadecenoyl-CoA (n-C16:1CoA) [cytosol] + Diphosphate [cytosol]
   Genes: ACZ5DL_RS14935 or ACZ5DL_RS11820

94. Fatty-acid-CoA thioesterase (hexadecenoate) (FACOAE161)
   H2O + Hexadecenoyl-CoA (n-C16:1CoA) -> CoA + H+ + Hexadecenoate (n-C16:1)  (cytosol)
   Genes: ACZ5DL_RS22755 or tesB

95. Fatty-acid-CoA ligase (octadecanoate transport via vectoral Co-A coupling) (FACOAL180t2pp)
   ATP [cytosol] + CoA [cytosol] + H+ [periplasm] + Octadecanoate (n-C18:0) [periplasm] -> AMP [cytosol] + H+ [cytosol] + Diphosphate [cytosol] + Stearoyl-CoA (n-C18:0CoA) [cytosol]
   Genes: ACZ5DL_RS14935 or ACZ5DL_RS11820

96. Fatty-acid-CoA thioesterase (octadecanoate) (FACOAE180), EC 3.1.2.2
   H2O + Stearoyl-CoA (n-C18:0CoA) -> CoA + H+ + Octadecanoate (n-C18:0)  (cytosol)
   Genes: tesB

97. Fatty-acid-CoA ligase (octadecenoate transport via vectoral Co-A coupling) (FACOAL181t2pp)
   ATP [cytosol] + CoA [cytosol] + H+ [periplasm] + Octadecenoate (n-C18:1) [periplasm] -> AMP [cytosol] + H+ [cytosol] + Octadecenoyl-CoA (n-C18:1CoA) [cytosol] + Diphosphate [cytosol]
   Genes: ACZ5DL_RS14935 or ACZ5DL_RS11820

98. Fatty-acid-CoA thioesterase (octadecenoate) (FACOAE181)
   H2O + Octadecenoyl-CoA (n-C18:1CoA) -> CoA + H+ + Octadecenoate (n-C18:1)  (cytosol)
   Genes: tesB

99. Fatty-acid-CoA ligase (hexanoate transport via vectoral Co-A coupling) (FACOAL60t2pp)
   ATP [cytosol] + CoA [cytosol] + H+ [periplasm] + Hexanoate (n-C6:0) [periplasm] -> AMP [cytosol] + H+ [cytosol] + Hexanoyl-CoA (n-C6:0CoA) [cytosol] + Diphosphate [cytosol]
   Genes: ACZ5DL_RS14935 or ACZ5DL_RS11820 or ACZ5DL_RS09550

100. Fatty-acid-CoA thioesterase (hexanoate) (FACOAE60)
   H2O + Hexanoyl-CoA (n-C6:0CoA) -> CoA + H+ + Hexanoate (n-C6:0)  (cytosol)
   Genes: tesB

101. Fatty-acid-CoA ligase (octanoate transport via vectoral Co-A coupling) (FACOAL80t2pp)
   ATP [cytosol] + CoA [cytosol] + H+ [periplasm] + Octanoate (n-C8:0) [periplasm] -> AMP [cytosol] + H+ [cytosol] + Octanoyl-CoA (n-C8:0CoA) [cytosol] + Diphosphate [cytosol]
   Genes: ACZ5DL_RS14935 or ACZ5DL_RS11820 or ACZ5DL_RS09550

102. Fatty-acid-CoA thioesterase (octanoate) (FACOAE80)
   H2O + Octanoyl-CoA (n-C8:0CoA) -> CoA + H+ + Octanoate (n-C8:0)  (cytosol)
   Genes: tesB

103. Glucosamine-1-phosphate N-acetyltransferase (G1PACT), EC 2.3.1.157
   Acetyl-CoA + D-Glucosamine 1-phosphate -> N-Acetyl-D-glucosamine 1-phosphate + CoA + H+  (cytosol)
   Genes: WP_012702917.1 or ACZ5DL_RS24065 or glmU

104. UDP-N-acetylglucosamine diphosphorylase (UAGDP), EC 2.7.7.23
   N-Acetyl-D-glucosamine 1-phosphate + H+ + UTP -> Diphosphate + UDP-N-acetyl-D-glucosamine  (cytosol)
   Genes: WP_012702917.1 or ACZ5DL_RS24065 or glmU

105. UDP-N-acetylglucosamine 1-carboxyvinyltransferase (UAGCVT), EC 2.5.1.7
   Phosphoenolpyruvate + UDP-N-acetyl-D-glucosamine -> Phosphate + UDP-N-acetyl-3-O-(1-carboxyvinyl)-D-glucosamine  (cytosol)
   Genes: murA

106. UDP-N-acetylenolpyruvoylglucosamine reductase (UAPGR), EC 1.3.1.98
   H+ + NADPH + UDP-N-acetyl-3-O-(1-carboxyvinyl)-D-glucosamine -> NADP+ + UDP-N-acetylmuramate  (cytosol)
   Genes: murB

107. UDP-N-acetylmuramoyl-L-alanine synthetase (UAMAS), EC 6.3.2.8
   L-Alanine + ATP + UDP-N-acetylmuramate -> ADP + H+ + Phosphate + UDP-N-acetylmuramoyl-L-alanine  (cytosol)
   Genes: WP_012699972.1

108. UDP-N-acetylmuramoyl-L-alanyl-D-glutamate synthetase (UAMAGS), EC 6.3.2.9
   ATP + D-Glutamate + UDP-N-acetylmuramoyl-L-alanine -> ADP + H+ + Phosphate + UDP-N-acetylmuramoyl-L-alanyl-D-glutamate  (cytosol)
   Genes: murD

109. UDP-N-acetylmuramoyl-L-alanyl-D-glutamyl-meso-2,6-diaminopimelate synthetase (UAAGDS), EC 6.3.2.13
   Meso-2,6-Diaminoheptanedioate + ATP + UDP-N-acetylmuramoyl-L-alanyl-D-glutamate -> ADP + H+ + Phosphate + UDP-N-acetylmuramoyl-L-alanyl-D-gamma-glutamyl-meso-2,6-diaminopimelate  (cytosol)
   Genes: ACZ5DL_RS17495

110. Glucose-1-phosphate thymidylyltransferase (G1PTT), EC 2.7.7.24
   DTTP + D-Glucose 1-phosphate + H+ -> DTDPglucose + Diphosphate  (cytosol)
   Genes: rfbA or ACZ5DL_RS16190 or rfbF

111. DTDPglucose 4,6-dehydratase (TDPGDH), EC 4.2.1.46
   DTDPglucose -> DTDP-4-dehydro-6-deoxy-D-glucose + H2O  (cytosol)
   Genes: rfbB or rfbG

112. DTDP-4-dehydrorhamnose 3,5-epimerase (TDPDRE), EC 5.1.3.13
   DTDP-4-dehydro-6-deoxy-D-glucose -> DTDP-4-dehydro-6-deoxy-L-mannose  (cytosol)
   Genes: rfbC

113. DTDP-4-dehydrorhamnose reductase (TDPDRR), EC 1.1.1.133
   DTDP-4-dehydro-6-deoxy-L-mannose + H+ + NADPH -> DTDP-L-rhamnose + NADP+  (cytosol)
   Genes: rfbD or ACZ5DL_RS20510

114. UTP-glucose-1-phosphate uridylyltransferase (irreversible) (GALUi), EC 2.7.7.9
   D-Glucose 1-phosphate + H+ + UTP -> Diphosphate + UDPglucose  (cytosol)
   Genes: galU

115. UDPglucose 6-dehydrogenase (UDPGD), EC 1.1.1.22
   H2O + 2 NAD+ + UDPglucose -> 3 H+ + 2 NADH + UDP-D-glucuronate  (cytosol)
   Genes: ACZ5DL_RS18525 or ACZ5DL_RS10675

116. Glutamine-fructose-6-phosphate transaminase (GF6PTA), EC 2.6.1.16
   D-Fructose 6-phosphate + L-Glutamine -> D-Glucosamine 6-phosphate + L-Glutamate  (cytosol)
   Genes: ACZ5DL_RS00115 or glmS

117. Phosphoglucosamine mutase (PGAMT), EC 5.4.2.10
   D-Glucosamine 1-phosphate <-> D-Glucosamine 6-phosphate  (cytosol)
   Genes: glmM

118. Glutamate racemase (GLUR), EC 5.1.1.3
   D-Glutamate <-> L-Glutamate  (cytosol)
   Genes: murI

119. Myo-inositol 1-phosphatase (MI1PP), EC 3.1.3.25
   H2O + 1D-myo-Inositol 1-phosphate -> Myo-Inositol + Phosphate  (cytosol)
   Genes: suhB

120. Undecaprenyl-diphosphatase (UDCPDP)
   H2O + Undecaprenyl diphosphate -> H+ + Phosphate + Undecaprenyl phosphate  (cytosol)
   Genes: ACZ5DL_RS10215

121. Diacylglycerol kinase (DAGK_EC)
   ATP + 0.02 1,2-Diacylglycerol (E.coli) -> ADP + H+ + 0.02 Phosphatidate (E.coli)  (cytosol)
   Genes: ACZ5DL_RS14340

122. Phosphatidate phosphatase (PAPA_EC)
   H2O + 0.02 Phosphatidate (E.coli) -> Phosphate + 0.02 1,2-Diacylglycerol (E.coli)  (cytosol)

123. GDP-mannose phyrophosphatase (GDPMNP), EC 3.6.1.21
   GDP-D-mannose + H2O -> GMP + 2 H+ + D-Mannose 1-phosphate  (cytosol)

124. Mannose-1-phosphate guanylyltransferase (GDP) (MAN1PT2), EC 2.7.7.22
   GDP + H+ + D-Mannose 1-phosphate -> GDP-D-mannose + Phosphate  (cytosol)
   Genes: ACZ5DL_RS18580 or murU

Genes: fabA, fabZ, ACZ5DL_RS17380, fabG, phbB, ACZ5DL_RS09130, fabB, fabF, ACZ5DL_RS22960, aas, ACZ5DL_RS14935, acpP, ACZ5DL_RS17460, ACZ5DL_RS14340, fabI, ACZ5DL_RS03835, ACZ5DL_RS19015, eutC, ACZ5DL_RS05870, tesB, ACZ5DL_RS22755, ACZ5DL_RS11820, ACZ5DL_RS09550, WP_012702917.1, ACZ5DL_RS24065, glmU, rfbA, ACZ5DL_RS16190, rfbF, galU, ACZ5DL_RS00115, glmS, murI, ACZ5DL_RS18580, murU, suhB, mraY, glmM, rfbC, rfbD, ACZ5DL_RS20510, rfbB, rfbG, ACZ5DL_RS17495, murA, murG, murD, WP_012699972.1, murB, ACZ5DL_RS10215, ACZ5DL_RS18525, ACZ5DL_RS10675, ACZ5DL_RS17490